One subsystem of AGORA2 Salmonella enterica subsp enterica serovar Newport str CVM 21559, a genome-scale metabolic model of Salmonella enterica subsp enterica serovar Newport str CVM 21559, version 2.01: 3 reactions and 1 gene.

reaction | equation | compartment | EC | gene rule | PMID
3-fluorocyclohexadiene-cis,cis-1,2-diol-1-carboxylate:NAD+oxidoreductase (decarboxylating) | 3-Fluorocyclohexadiene-cis,cis-1,2-diol-1-carboxylate + NAD+ -> 3-Fluorocatechol + CO2 + NADH | cytosol | - | WP_001112175.1 | -
4-fluorocyclohexadiene-cis,cis-1,2-diol-1-carboxylate:NAD+oxidoreductase (decarboxylating) | 4-Fluorocyclohexadiene-cis,cis-1,2-diol-1-carboxylate + NAD+ <-> 4-Fluorocatechol + CO2 + NADH | cytosol | - | WP_001112175.1 | -
5-Fluorocyclohexadiene-cis,cis-1,2-diol-1-carboxylate:NAD+oxidoreductase (decarboxylating) | 5-Fluorocyclohexadiene-cis,cis-1,2-diol-1-carboxylate + NAD+ <-> 4-Fluorocatechol + CO2 + NADH | cytosol | - | WP_001112175.1 | -

Subsystem: Fluorobenzoate degradation